One subsystem of Path2Models BMID000000142684, a genome-scale metabolic model of Desulfosporosinus acidiphilus (strain DSM 22704 / JCM 16185 / SJ4): 1 reaction and 4 genes.
The model assigns no subsystems; reactions are grouped by the KEGG pathway of their KEGG reaction, so a group may be only a fragment of its pathway. Arrows are two-way because the pipeline did not curate directions.

- H(+) + malonyl-CoA(5-) + ADP + phosphate <=> acetyl-CoA(4-) + ATP + bicarbonate in the intracellular. Acetyl-CoA:carbon-dioxide ligase (ADP-forming) (EC 6.4.1.2), encoded by Desaci_1771 or Desaci_1772 or Desaci_2150 or Desaci_3346. KEGG R00742.

Subsystem: Tetracycline biosynthesis